One subsystem of Haemophilus influenzae Rd KW20 (ModelSEED/ProjectNotebooks), a genome-scale metabolic model of Haemophilus influenzae Rd KW20: 7 reactions and 4 genes.
The model file names no subsystems; reactions are grouped by the subsystem or pathway that their identifiers have in BiGG, VMH, KEGG or MetaCyc, so a group may be only a fragment of its pathway.

1. 5-methyltetrahydrofolate:NADP+ oxidoreductase, EC 1.5.1.20
   NADP + 5-Methyltetrahydrofolate <=> NADPH + H+ + 5-10-Methylenetetrahydrofolate  (cytosol)
   Genes: peg_1378

2. 5,10-methylenetetrahydrofolate:NADP+ oxidoreductase, EC 1.5.1.5
   NADP + 5-10-Methylenetetrahydrofolate <=> 5-10-Methenyltetrahydrofolate + NADPH  (cytosol)
   Genes: peg_578

3. 5,10-Methenyltetrahydrofolate 5-hydrolase(decyclizing), EC 3.5.4.9
   5-10-Methenyltetrahydrofolate + H2O <=> 10-Formyltetrahydrofolate + H+  (cytosol)
   Genes: peg_578

4. 5-methyltetrahydrofolate:NAD+ oxidoreductase, EC 1.5.1.20
   NAD + 5-Methyltetrahydrofolate <=> NADH + H+ + 5-10-Methylenetetrahydrofolate  (cytosol)
   Genes: peg_1378

5. 5-Formyltetrahydrofolate cyclo-ligase (ADP-forming), EC 6.3.3.2
   5-Formyltetrahydrofolate + ATP => 5-10-Methenyltetrahydrofolate + Phosphate + ADP  (cytosol)
   Genes: peg_826

6. 5,6,7,8-Tetrahydrofolate:NADP+ oxidoreductase, EC 1.5.1.3
   Tetrahydrofolate + NADP <=> Dihydrofolate + NADPH + H+  (cytosol)
   Genes: peg_866

7. Dihydrofolate:NADP+ oxidoreductase, EC 1.5.1.3
   Dihydrofolate + NADP <=> NADPH + H+ + Folate  (cytosol)
   Genes: peg_866

Genes: peg_1378, peg_578, peg_826, peg_866

Subsystem: One carbon pool by folate